# Phenylalanine, tyrosine and tryptophan biosynthesis - Treponema sp. OMZ 803
KEGG pathway trp00400
Organism: Treponema sp. OMZ 803 (Prokaryotes > Bacteria > Spirochaetota > Treponema)
The steps and any description are KEGG's general ones. This genome's genes are matched to them by orthology.
Only part of this genome's gene assignments is listed here.
Class: Metabolism > Amino acid metabolism

[Reactions]
* 5-O-(1-Carboxyvinyl)-3-phosphoshikimate => Chorismate. 5-O-(1-Carboxyvinyl)-3-phosphoshikimate <=> Chorismate + Orthophosphate (R01714, EC 4.2.3.5). Catalysed by chorismate synthase: aroC (ABH09_10145).
* Chorismate <=> Prephenate (R01715, EC 5.4.99.5). Catalysed by chorismate mutase: ABH09_10050.

[Modules complete in this genome]
* Shikimate pathway, phosphoenolpyruvate + erythrose-4P => chorismate (M00022)
